# 2-Oxocarboxylic acid metabolism - Acinetobacter baumannii BJAB0715
KEGG pathway abab01210
Organism: Acinetobacter baumannii BJAB0715 (Prokaryotes > Bacteria > other Gammaproteobacteria > Acinetobacter)
Genes are placed on KEGG's reference pathway by orthology. The organism may not use every step.
Class: Pathway map

Valine/isoleucine biosynthesis, pyruvate => valine / 2-oxobutanoate => isoleucine (module M00019, complete in this genome):
1. Pyruvate => (S)-2-Acetolactate. (S)-2-Acetolactate + CO2 <=> 2 Pyruvate (R00226, EC 2.2.1.6). Catalysed by acetolactate synthase I/II/III large subunit: BJAB0715_00562, BJAB0715_01071; acetolactate synthase I/III small subunit: BJAB0715_00563.
2. (S)-2-Acetolactate <=> 3-Hydroxy-3-methyl-2-oxobutanoic acid (R05071, EC 1.1.1.86). Catalysed by ketol-acid reductoisomerase: BJAB0715_00564.
3. 3-Hydroxy-3-methyl-2-oxobutanoic acid => (R)-2,3-Dihydroxy-3-methylbutanoate. (R)-2,3-Dihydroxy-3-methylbutanoate + NADP+ <=> 3-Hydroxy-3-methyl-2-oxobutanoic acid + NADPH + H+ (R04440, EC 1.1.1.86). Catalysed by ketol-acid reductoisomerase: BJAB0715_00564.
* Alternative to steps 2-3: (S)-2-Acetolactate => (R)-2,3-Dihydroxy-3-methylbutanoate. (R)-2,3-Dihydroxy-3-methylbutanoate + NADP+ <=> (S)-2-Acetolactate + NADPH + H+ (R04439, EC 1.1.1.86). Catalysed by ketol-acid reductoisomerase: BJAB0715_00564.
4. (R)-2,3-Dihydroxy-3-methylbutanoate => 3-Methyl-2-oxobutanoic acid. (R)-2,3-Dihydroxy-3-methylbutanoate <=> 3-Methyl-2-oxobutanoic acid + H2O (R04441, EC 4.2.1.9). Catalysed by dihydroxy-acid dehydratase: BJAB0715_03841.
5. 3-Methyl-2-oxobutanoic acid <=> L-Valine. L-Valine + 2-Oxoglutarate <=> 3-Methyl-2-oxobutanoic acid + L-Glutamate (R01214, EC 2.6.1.42). Catalysed by branched-chain amino acid aminotransferase: BJAB0715_03307.
6. New starting compound: 2-Oxobutanoate => (S)-2-Aceto-2-hydroxybutanoate. Pyruvate + 2-Oxobutanoate <=> (S)-2-Aceto-2-hydroxybutanoate + CO2 (R08648, EC 2.2.1.6). Catalysed by acetolactate synthase I/II/III large subunit: BJAB0715_00562, BJAB0715_01071; acetolactate synthase I/III small subunit: BJAB0715_00563.
7. (S)-2-Aceto-2-hydroxybutanoate <=> (R)-3-Hydroxy-3-methyl-2-oxopentanoate (R05069, EC 1.1.1.86). Catalysed by ketol-acid reductoisomerase: BJAB0715_00564.
8. (R)-3-Hydroxy-3-methyl-2-oxopentanoate => (R)-2,3-Dihydroxy-3-methylpentanoate. (R)-2,3-Dihydroxy-3-methylpentanoate + NADP+ <=> (R)-3-Hydroxy-3-methyl-2-oxopentanoate + NADPH + H+ (R05068, EC 1.1.1.86). Catalysed by ketol-acid reductoisomerase: BJAB0715_00564.
9. (R)-2,3-Dihydroxy-3-methylpentanoate => (S)-3-Methyl-2-oxopentanoic acid. (R)-2,3-Dihydroxy-3-methylpentanoate <=> (S)-3-Methyl-2-oxopentanoic acid + H2O (R05070, EC 4.2.1.9). Catalysed by dihydroxy-acid dehydratase: BJAB0715_03841.
10. (S)-3-Methyl-2-oxopentanoic acid <=> L-Isoleucine. L-Isoleucine + 2-Oxoglutarate <=> (S)-3-Methyl-2-oxopentanoic acid + L-Glutamate (R02199, EC 2.6.1.42). Catalysed by branched-chain amino acid aminotransferase: BJAB0715_03307.

Citrate cycle, first carbon oxidation, oxaloacetate => 2-oxoglutarate (module M00010, complete in this genome):
1. Oxaloacetate + Acetyl-CoA => Citrate. Citrate + CoA <=> Acetyl-CoA + H2O + Oxaloacetate (R00351, EC 2.3.3.1, 2.3.3.5). Catalysed by citrate synthase: BJAB0715_03089; 2-methylcitrate synthase: BJAB0715_00123.
2. Citrate => Isocitrate. Citrate <=> cis-Aconitate + H2O (R01325, EC 4.2.1.3). Catalysed by aconitate hydratase 2 / 2-methylisocitrate dehydratase: BJAB0715_02438; aconitate hydratase A / 2-methylisocitrate dehydratase: BJAB0715_00601. Then: Isocitrate <=> cis-Aconitate + H2O (R01900, EC 4.2.1.3). Catalysed by aconitate hydratase 2 / 2-methylisocitrate dehydratase: BJAB0715_02438; aconitate hydratase A / 2-methylisocitrate dehydratase: BJAB0715_00601. Alternatively: Citrate <=> Isocitrate (R01324, EC 4.2.1.3). Catalysed by aconitate hydratase 2 / 2-methylisocitrate dehydratase: BJAB0715_02438; aconitate hydratase A / 2-methylisocitrate dehydratase: BJAB0715_00601.
3. Isocitrate => 2-Oxoglutarate. Isocitrate + NADP+ <=> Oxalosuccinate + NADPH + H+ (R01899, EC 1.1.1.42). Catalysed by isocitrate dehydrogenase: BJAB0715_02867, BJAB0715_02870. Then: Oxalosuccinate <=> 2-Oxoglutarate + CO2 (R00268, EC 1.1.1.42). Catalysed by isocitrate dehydrogenase: BJAB0715_02867, BJAB0715_02870. Alternatively: Isocitrate + NADP+ <=> 2-Oxoglutarate + CO2 + NADPH + H+ (R00267, EC 1.1.1.42). Catalysed by isocitrate dehydrogenase: BJAB0715_02867, BJAB0715_02870.

Ornithine biosynthesis, glutamate => ornithine (module M00028, complete in this genome):
1. L-Glutamate => N-Acetyl-L-glutamate. Acetyl-CoA + L-Glutamate <=> CoA + N-Acetyl-L-glutamate (R00259, EC 2.3.1.1). Catalysed by glutamate N-acetyltransferase / amino-acid N-acetyltransferase: BJAB0715_00702; amino-acid N-acetyltransferase: BJAB0715_00069.
2. N-Acetyl-L-glutamate => N-Acetyl-L-glutamate 5-phosphate. ATP + N-Acetyl-L-glutamate <=> ADP + N-Acetyl-L-glutamate 5-phosphate (R02649, EC 2.7.2.8). Catalysed by acetylglutamate kinase: BJAB0715_00874.
3. N-Acetyl-L-glutamate 5-phosphate => N-Acetyl-L-glutamate 5-semialdehyde. N-Acetyl-L-glutamate 5-semialdehyde + Orthophosphate + NADP+ <=> N-Acetyl-L-glutamate 5-phosphate + NADPH + H+ (R03443, EC 1.2.1.38). Catalysed by N-acetyl-gamma-glutamyl-phosphate reductase: BJAB0715_02171.
4. N-Acetyl-L-glutamate 5-semialdehyde => N-Acetylornithine. N-Acetylornithine + 2-Oxoglutarate <=> N-Acetyl-L-glutamate 5-semialdehyde + L-Glutamate (R02283, EC 2.6.1.11). Catalysed by acetylornithine/N-succinyldiaminopimelate aminotransferase: BJAB0715_02200.
5. N-Acetylornithine => L-Ornithine. N-Acetylornithine + L-Glutamate <=> L-Ornithine + N-Acetyl-L-glutamate (R02282, EC 2.3.1.35). Catalysed by glutamate N-acetyltransferase / amino-acid N-acetyltransferase: BJAB0715_00702.

Leucine biosynthesis, 2-oxoisovalerate => 2-oxoisocaproate (module M00432, complete in this genome):
1. 3-Methyl-2-oxobutanoic acid + Acetyl-CoA => alpha-Isopropylmalate. alpha-Isopropylmalate + CoA <=> Acetyl-CoA + 3-Methyl-2-oxobutanoic acid + H2O (R01213, EC 2.3.3.13). Catalysed by 2-isopropylmalate synthase: BJAB0715_00513.
2. alpha-Isopropylmalate => (2R,3S)-3-Isopropylmalate. alpha-Isopropylmalate <=> 2-Isopropylmaleate + H2O (R03968, EC 4.2.1.33). Catalysed by 3-isopropylmalate/(R)-2-methylmalate dehydratase large subunit: BJAB0715_00454; 3-isopropylmalate/(R)-2-methylmalate dehydratase small subunit: BJAB0715_00455. Then: (2R,3S)-3-Isopropylmalate <=> 2-Isopropylmaleate + H2O (R04001, EC 4.2.1.33). Catalysed by 3-isopropylmalate/(R)-2-methylmalate dehydratase large subunit: BJAB0715_00454; 3-isopropylmalate/(R)-2-methylmalate dehydratase small subunit: BJAB0715_00455.
3. (2R,3S)-3-Isopropylmalate => 4-Methyl-2-oxopentanoate. (2R,3S)-3-Isopropylmalate + NAD+ <=> (2S)-2-Isopropyl-3-oxosuccinate + NADH + H+ (R04426, EC 1.1.1.85). Catalysed by 3-isopropylmalate dehydrogenase: BJAB0715_00457. Then: 4-Methyl-2-oxopentanoate + CO2 <=> (2S)-2-Isopropyl-3-oxosuccinate (R01652). Non-enzymatic.

Ectoine biosynthesis, aspartate => ectoine (module M00033, partly present):
1. L-Aspartate => 4-Phospho-L-aspartate. ATP + L-Aspartate <=> ADP + 4-Phospho-L-aspartate (R00480, EC 2.7.2.4). Catalysed by aspartate kinase: BJAB0715_01334.
2. 4-Phospho-L-aspartate => L-Aspartate 4-semialdehyde. L-Aspartate 4-semialdehyde + Orthophosphate + NADP+ <=> 4-Phospho-L-aspartate + NADPH + H+ (R02291, EC 1.2.1.11). Catalysed by aspartate-semialdehyde dehydrogenase: BJAB0715_00466.
3. L-Aspartate 4-semialdehyde => L-2,4-Diaminobutanoate. L-Glutamate + L-Aspartate 4-semialdehyde <=> 2-Oxoglutarate + L-2,4-Diaminobutanoate (R06977, EC 2.6.1.76). Catalysed by diaminobutyrate-2-oxoglutarate transaminase: BJAB0715_02841.
4. L-2,4-Diaminobutanoate => N(gamma)-Acetyldiaminobutyrate. Reaction R06978. No gene is listed for this step.
5. N(gamma)-Acetyldiaminobutyrate => Ectoine. Reaction R06979. No gene is listed for this step.

Isoleucine biosynthesis, pyruvate => 2-oxobutanoate (module M00535, partly present):
1. Pyruvate => (R)-2-Methylmalate. Reaction R07399. No gene is listed for this step.
2. (R)-2-Methylmalate => 2-Methylmaleate. (R)-2-Methylmalate <=> 2-Methylmaleate + H2O (R03896, EC 4.2.1.35). Catalysed by 3-isopropylmalate/(R)-2-methylmalate dehydratase large subunit: BJAB0715_00454; 3-isopropylmalate/(R)-2-methylmalate dehydratase small subunit: BJAB0715_00455.
3. 2-Methylmaleate => D-erythro-3-Methylmalate. 2-Methylmaleate + H2O <=> D-erythro-3-Methylmalate (R03898, EC 4.2.1.35). Catalysed by 3-isopropylmalate/(R)-2-methylmalate dehydratase large subunit: BJAB0715_00454; 3-isopropylmalate/(R)-2-methylmalate dehydratase small subunit: BJAB0715_00455.
4. D-erythro-3-Methylmalate => 2-Oxobutanoate. 2-Oxobutanoate + CO2 + NADH + H+ <=> D-erythro-3-Methylmalate + NAD+ (R00994, EC 1.1.1.85). Catalysed by 3-isopropylmalate dehydrogenase: BJAB0715_00457.

Further reactions:
* 2-Oxoglutarate <=> L-Glutamate. L-Alanine + 2-Oxoglutarate <=> Pyruvate + L-Glutamate (R00258, EC 2.6.1.2). Catalysed by alanine-synthesizing transaminase: BJAB0715_01688.
* Links 2-Oxoglutarate + L-Phenylalanine and L-Glutamate + Phenylpyruvate. L-Phenylalanine + 2-Oxoglutarate <=> Phenylpyruvate + L-Glutamate (R00694, EC 2.6.1.1). Catalysed by aspartate aminotransferase: BJAB0715_02913.
* Links 2-Oxoglutarate + L-Tyrosine and L-Glutamate + 3-(4-Hydroxyphenyl)pyruvate. L-Tyrosine + 2-Oxoglutarate <=> 3-(4-Hydroxyphenyl)pyruvate + L-Glutamate (R00734, EC 2.6.1.1). Catalysed by aspartate aminotransferase: BJAB0715_02913.
* 2-Oxoglutarate => Succinyl-CoA. 2-Oxoglutarate + CoA + NAD+ <=> Succinyl-CoA + CO2 + NADH + H+ (R08549, EC 1.2.1.105). Catalysed by 2-oxoglutarate dehydrogenase E1 component: BJAB0715_03083; dihydrolipoyl dehydrogenase: BJAB0715_01922, BJAB0715_03081, BJAB0715_03335; 2-oxoglutarate dehydrogenase E2 component (dihydrolipoamide succinyltransferase): BJAB0715_03082.
* 2-Oxoadipate => Glutaryl-CoA. 2-Oxoadipate + CoA + NAD+ <=> Glutaryl-CoA + CO2 + NADH + H+ (R01933, EC 1.2.1.-). Catalysed by dihydrolipoyl dehydrogenase: BJAB0715_01922, BJAB0715_03081, BJAB0715_03335; 2-oxoglutarate dehydrogenase E2 component (dihydrolipoamide succinyltransferase): BJAB0715_03082.
* Pyruvate => Acetyl-CoA. Pyruvate + CoA + NAD+ <=> Acetyl-CoA + CO2 + NADH + H+ (R00209, EC 1.2.1.104). Catalysed by pyruvate dehydrogenase E1 component: BJAB0715_03708; dihydrolipoyl dehydrogenase: BJAB0715_01922, BJAB0715_03081, BJAB0715_03335; pyruvate dehydrogenase E2 component (dihydrolipoyllysine-residue acetyltransferase): BJAB0715_01921, BJAB0715_03707.
* 3-Methyl-2-oxobutanoic acid => 2-Methylpropanoyl-CoA. 3-Methyl-2-oxobutanoic acid + CoA + NAD+ <=> 2-Methylpropanoyl-CoA + CO2 + NADH + H+ (R01210, EC 1.2.1.25). Catalysed by dihydrolipoyl dehydrogenase: BJAB0715_01922, BJAB0715_03081, BJAB0715_03335.
* 2-Oxobutanoate <=> (S)-2-Aminobutanoate. (S)-2-Aminobutanoate + 2-Oxoglutarate <=> 2-Oxobutanoate + L-Glutamate (R10991, EC 2.6.1.42). Catalysed by branched-chain amino acid aminotransferase: BJAB0715_03307.
* (S)-3-Methyl-2-oxopentanoic acid => (S)-2-Methylbutanoyl-CoA. (S)-3-Methyl-2-oxopentanoic acid + CoA + NAD+ <=> (S)-2-Methylbutanoyl-CoA + CO2 + NADH + H+ (R03171, EC 1.2.1.25). Catalysed by dihydrolipoyl dehydrogenase: BJAB0715_01922, BJAB0715_03081, BJAB0715_03335.
* Oxaloacetate <=> L-Aspartate. L-Aspartate + 2-Oxoglutarate <=> Oxaloacetate + L-Glutamate (R00355, EC 2.6.1.1). Catalysed by aspartate aminotransferase: BJAB0715_02913.
* alpha-Isopropylmalate => (2R,3S)-3-Isopropylmalate. (2R,3S)-3-Isopropylmalate <=> alpha-Isopropylmalate (R10170, EC 4.2.1.33). Catalysed by 3-isopropylmalate/(R)-2-methylmalate dehydratase large subunit: BJAB0715_00454; 3-isopropylmalate/(R)-2-methylmalate dehydratase small subunit: BJAB0715_00455.
* (2R,3S)-3-Isopropylmalate => 4-Methyl-2-oxopentanoate. (2R,3S)-3-Isopropylmalate + NAD+ <=> 4-Methyl-2-oxopentanoate + CO2 + NADH + H+ (R10052, EC 1.1.1.85). Catalysed by 3-isopropylmalate dehydrogenase: BJAB0715_00457.
* 4-Methyl-2-oxopentanoate <=> L-Leucine. L-Leucine + 2-Oxoglutarate <=> 4-Methyl-2-oxopentanoate + L-Glutamate (R01090, EC 2.6.1.42). Catalysed by branched-chain amino acid aminotransferase: BJAB0715_03307.
* 4-Methyl-2-oxopentanoate => 3-Methylbutanoyl-CoA. 4-Methyl-2-oxopentanoate + CoA + NAD+ <=> 3-Methylbutanoyl-CoA + CO2 + NADH + H+ (R01651, EC 1.2.1.25). Catalysed by dihydrolipoyl dehydrogenase: BJAB0715_01922, BJAB0715_03081, BJAB0715_03335.
* 2-(2'-Methylthio)ethylmalic acid <=> 3-(2'-Methylthio)ethylmalic acid (R08620, EC 4.2.1.170). Catalysed by 3-isopropylmalate/(R)-2-methylmalate dehydratase large subunit: BJAB0715_00454.
* Links 2-Oxo-5-methylthiopentanoic acid and Homomethionine. 2-Oxo-5-methylthiopentanoic acid + L-Amino acid <=> Homomethionine + 2-Oxo acid (R08622, EC 2.6.1.-). Catalysed by branched-chain amino acid aminotransferase: BJAB0715_03307.
* 2-(3'-Methylthio)propylmalic acid <=> 3-(3'-Methylthio)propylmalic acid (R08624, EC 4.2.1.170). Catalysed by 3-isopropylmalate/(R)-2-methylmalate dehydratase large subunit: BJAB0715_00454.
* Links 2-Oxo-6-methylthiohexanoic acid and Dihomomethionine. 2-Oxo-6-methylthiohexanoic acid + L-Amino acid <=> Dihomomethionine + 2-Oxo acid (R08626, EC 2.6.1.-). Catalysed by branched-chain amino acid aminotransferase: BJAB0715_03307.
* 2-(4'-Methylthio)butylmalic acid <=> 3-(4'-Methylthio)butylmalic acid (R08628, EC 4.2.1.170). Catalysed by 3-isopropylmalate/(R)-2-methylmalate dehydratase large subunit: BJAB0715_00454.
* 2-(5'-Methylthio)pentylmalic acid <=> 3-(5'-Methylthio)pentylmalic acid (R08634, EC 4.2.1.170). Catalysed by 3-isopropylmalate/(R)-2-methylmalate dehydratase large subunit: BJAB0715_00454.
* 2-(6'-Methylthio)hexylmalic acid <=> 3-(6'-Methylthio)hexylmalic acid (R08641, EC 4.2.1.170). Catalysed by 3-isopropylmalate/(R)-2-methylmalate dehydratase large subunit: BJAB0715_00454.
* 2-(7'-Methylthio)heptylmalic acid <=> 3-(7'-Methylthio)heptylmalic acid (R08645, EC 4.2.1.170). Catalysed by 3-isopropylmalate/(R)-2-methylmalate dehydratase large subunit: BJAB0715_00454.

Modules complete in this genome:
* Valine/isoleucine biosynthesis, pyruvate => valine / 2-oxobutanoate => isoleucine (M00019)
* Ornithine biosynthesis, glutamate => ornithine (M00028)
* Citrate cycle, first carbon oxidation, oxaloacetate => 2-oxoglutarate (M00010)
* Citrate cycle, second carbon oxidation, 2-oxoglutarate => oxaloacetate (M00011)
* Leucine biosynthesis, 2-oxoisovalerate => 2-oxoisocaproate (M00432)
* Pyruvate oxidation, pyruvate => acetyl-CoA (M00307)
